Unassigned in Blautia nov ERR2221143
Subsystem of AGORA2 Blautia nov ERR2221143, a genome-scale metabolic model of Blautia nov ERR2221143, version 2.01. It holds 4 reactions and 5 genes.

1. Oxaloacetate Decarboxylase, EC 1.1.1.38, 1.1.1.40, 4.1.1.-, 4.1.1.3
   H+ + Oxaloacetate → CO2 + Pyruvate  (cytosol)
   Genes: ERR2221143.contigs.RAST.CDS.3278 or (ERR2221143.contigs.RAST.CDS.3279 or ERR2221143.contigs.RAST.CDS.2815)
   KEGG R00219; MetaNetX MNXR102097

2. ATP:(R)-Glycerate 3-Phosphotransferase Ec:2.7.1.31
   ATP + D-glycerate → 3-Phospho-D-glycerate + ADP + H+  (cytosol)
   Genes: ERR2221143.contigs.RAST.CDS.2867
   MetaNetX MNXR2756

3. Isocitrate:NADP+ Oxidoreductase (Decarboxylating) Ec:1.1.1.42
   Isocitrate + NADP+ ⇌ oxalatosuccinate(3-) + H+ + NADPH  (cytosol)
   Genes: ERR2221143.contigs.RAST.CDS.3119
   KEGG R01899; MetaNetX MNXR105340

4. Oxalosuccinate:NADP+ Oxidoreductase (Decarboxylating) Ec:1.1.1.42
   oxalatosuccinate(3-) + H+ → 2-Oxoglutarate + CO2  (cytosol)
   Genes: ERR2221143.contigs.RAST.CDS.3119
   KEGG R00268; MetaNetX MNXR105305